beta-Alanine metabolism in an organism or community that the file does not name
Subsystem of gapfilled_cpd00003_c0 (C-CoMP-STC/GEM-mit1002), a genome-scale metabolic model of an organism or community that the file does not name. It holds 5 reactions and 4 genes.
The model file names no subsystems; reactions are grouped by the subsystem or pathway that their identifiers have in BiGG, VMH, KEGG or MetaCyc, so a group may be only a fragment of its pathway.

1. 3-Oxopropanoate:NAD+ oxidoreductase (decarboxylating, CoA-acetylating) (rxn00501_c0), EC 1.2.1.18, 1.2.1.27
   NAD + CoA + 3-Oxopropanoate <-> NADH + CO2 + Acetyl-CoA  (cytosol)
   Genes: 3217

2. 3-aminopropanal:NAD+ oxidoreductase (rxn00653_c0), EC 1.2.1.-, 1.2.1.19, 1.2.1.3
   NADH + 2 H+ + beta-Alanine <-> H2O + NAD + 3-Aminopropanal  (cytosol)
   Genes: 517 or 3212

3. (R)-Pantoate:beta-alanine ligase (AMP-forming) (rxn01791_c0), EC 6.3.2.1
   ATP + beta-Alanine + Pantoate -> PPi + AMP + 2 H+ + PAN  (cytosol)
   Genes: 3574

4. beta-alanine:2-oxoglutarate aminotransferase (rxn00657_c0), EC 2.6.1.19, 2.6.1.55
   2-Oxoglutarate + beta-Alanine <-> L-Glutamate + 3-Oxopropanoate  (cytosol)

5. L-Alanine:3-oxopropanoate aminotransferase (rxn00656_c0), EC 2.6.1.18
   L-Alanine + 3-Oxopropanoate <-> Pyruvate + beta-Alanine  (cytosol)